gapfilled_cpd00201_c0 (C-CoMP-STC/GEM-mit1002): Ubiquinone and other terpenoid-quinone biosynthesis
Organism: an organism or community that the file does not name
11 reactions and 12 genes.
The model file names no subsystems; reactions are grouped by the subsystem or pathway that their identifiers have in BiGG, VMH, KEGG or MetaCyc, so a group may be only a fragment of its pathway.

1. L-Tyrosine:2-oxoglutarate aminotransferase, EC 2.6.1.1, 2.6.1.5, 2.6.1.57
   2-Oxoglutarate + L-Tyrosine ⇌ L-Glutamate + p-hydroxyphenylpyruvate  (cytosol)
   Genes: 2548 or 2073 or 2183

2. 4-Hydroxyphenylpyruvate:oxygen oxidoreductase (hydroxylating,decarboxylating), EC 1.13.11.27
   O2 + p-hydroxyphenylpyruvate → CO2 + Homogentisate  (cytosol)
   Genes: 1490

3. chorismate pyruvate-lyase (4-hydroxybenzoate-forming), EC 4.1.3.40
   Chorismate → Pyruvate + 4-Hydroxybenzoate  (cytosol)
   Genes: 64

4. solanesyl-diphosphate:4-hydroxybenzoate nonaprenyltransferase, EC 2.5.1.39
   4-Hydroxybenzoate + Solanesyl diphosphate → PPi + H+ + Nonaprenyl-4-hydroxybenzoate  (cytosol)
   Genes: 65

5. all-trans-octaprenyl-diphosphate:4-hydroxybenzoate 3-octaprenyltransferase, EC 2.5.1.-, 2.5.1.39
   4-Hydroxybenzoate + Farnesylfarnesylgeraniol → PPi + H+ + 3-Octaprenyl-4-hydroxybenzoate  (cytosol)
   Genes: 65

6. 3-octaprenyl-4-hydroxybenzoate carboxy-lyase, EC 4.1.1.-
   H+ + 3-Octaprenyl-4-hydroxybenzoate → CO2 + 2-Octaprenylphenol  (cytosol)
   Genes: 3497

7. rxn03394, EC 1.14.13.-
   NADPH + O2 + H+ + 2-Octaprenylphenol → H2O + NADP + 2-Octaprenyl-6-hydroxyphenol  (cytosol)
   Genes: 2881

8. S-adenosyl-L-methionine:3-(all-trans-octaprenyl)benzene-1,2-diol 2-O-methyltransferase, EC 2.1.1.222
   S-Adenosyl-L-methionine + 2-Octaprenyl-6-hydroxyphenol ⇌ S-Adenosyl-homocysteine + H+ + 2-Octaprenyl-6-methoxyphenol  (cytosol)
   Genes: 3656 or 2109 or 3656 or 2109

9. 3-demethylubiquinone-9 3-o-methyltransferase, EC 2.1.1.64
   S-Adenosyl-L-methionine + 2-Octaprenyl-3-methyl-5-hydroxy-6-methoxy-1,4-benzoquinone ⇌ S-Adenosyl-homocysteine + H+ + Ubiquinone-8  (cytosol)
   Genes: 3656 or 2109 or 3656 or 2109

10. rxn03396, EC 1.14.13.-
   NADPH + O2 + 2-Octaprenyl-6-methoxyphenol → H2O + NADP + H+ + 2-Octaprenyl-6-methoxy-1,4-benzoquinone  (cytosol)
   Genes: 2882

11. 2-Octaprenyl-3-methyl-6-methoxy-1,4-benzoquinone ,NADPH2:oxygen oxidoreductase, EC 1.14.13.-
   NADPH + O2 + H+ + 2-Octaprenyl-3-methyl-6-methoxy-1,4-benzoquinone → H2O + NADP + 2-Octaprenyl-3-methyl-5-hydroxy-6-methoxy-1,4-benzoquinone  (cytosol)
   Genes: 1428

Genes: 3656, 2109, 65, 2548, 2073, 2183, 64, 1428, 1490, 3497, 2881, 2882